A KEGG organism pathway
Organism: Lacticaseibacillus paracasei BD-II (Prokaryotes > Bacteria > Bacilli > Lacticaseibacillus)
Projected from a reference pathway through KEGG orthologs, so not all of it need apply to this organism.

[Reactions]
- Chloroacetic acid => Glycolate. Chloroacetic acid + H2O <=> Glycolate + Hydrochloric acid (R05287, EC 3.8.1.2). Catalysed by 2-haloacid dehalogenase: LCBD_0889.
- 4-Chlorocatechol => 5-Chloro-2-hydroxymuconic semialdehyde. 4-Chlorocatechol + Oxygen <=> 5-Chloro-2-hydroxymuconic semialdehyde (R05406, EC 1.13.11.2). Catalysed by catechol 2,3-dioxygenase: LCBD_1350.

The pathway described above: Chlorocyclohexane and chlorobenzene degradation - Lacticaseibacillus paracasei BD-II
KEGG pathway lcs00361
Class: Metabolism > Xenobiotics biodegradation and metabolism
